AGORA 1.03 Kandleria vitulina DSM 20405: Glyoxylate and dicarboxylate metabolism
Organism: Kandleria vitulina DSM 20405
8 reactions and 10 genes.

1. Glycoaldehyde:CO2 ligase (GCALDL)
   CO2 + glycolaldehyde => H+ + 3-hydroxypyruvate  (cytosol)
   Genes: g.241318.CDS.1313 or g.241318.CDS.1723

2. Glyoxylate Oxidase (GLXO1)
   glyoxylate + H2O + NAD+ => 2 H+ + NADH + oxalate(2-)  (cytosol)
   Genes: g.241318.CDS.1992

3. lacaldehyde reductase (S-propane-1,2-diol forming) (LCARS), EC 1.1.1.77
   H+ + (S)-lactaldehyde + NADH <=> (S)-propane-1,2-diol + NAD+  (cytosol)
   Genes: g.241318.CDS.621 or g.241318.CDS.621

4. Phosphoglycolate Phosphatase (PGLYCP), EC 3.1.3.18
   2-phosphonatoglycolate(3-) + H2O => glycolate + phosphate  (cytosol)
   Genes: g.241318.CDS.1013 or g.241318.CDS.1534

5. L(+)-tartrate dehydratase (TARTD), EC 4.2.1.32
   L-tartrate => H2O + Oxaloacetate  (cytosol)
   Genes: g.241318.CDS.1848 or g.241318.CDS.1745

6. tartronate semialdehyde reductase (TRSARr), EC 1.1.1, 1.1.1.60
   2-Hydroxy-3-oxopropanoate + H+ + NADH <=> D-glycerate + NAD+  (cytosol)
   Genes: g.241318.CDS.268 or g.241318.CDS.268

7. Glycerate Kinase (GLYCK2), EC 2.7.1.165, 2.7.1.31
   ATP + D-glycerate => D-Glycerate 2-phosphate + ADP + H+  (cytosol)
   Genes: g.241318.CDS.2011

8. tartronate semialdehyde reductase, NADP (TRSARry)
   2-Hydroxy-3-oxopropanoate + H+ + NADPH => D-glycerate + NADP+  (cytosol)
   Genes: g.241318.CDS.268 or g.241318.CDS.268